Cardiolipin Biosynthesis CL(16:0/17:0/i-19:0/20:0) (SMP0223950)

Organism: Homo sapiens
Category: Metabolite Pathway / Metabolic

Description:
Cardiolipin (CL) is an important component of the inner mitochondrial membrane where it constitutes about 20% of the total lipid composition. It is essential for the optimal function of numerous enzymes that are involved in mitochondrial energy metabolism (Wikipedia). Cardiolipin biosynthesis occurs mainly in the mitochondria, but there also exists an alternative synthesis route for CDP-diacylglycerol that takes place in the endoplasmic reticulum. This second route may supplement this pathway. All membrane-localized enzymes are coloured dark green in the image. First, dihydroxyacetone phosphate (or glycerone phosphate) from glycolysis is used by the cytosolic enzyme glycerol-3-phosphate dehydrogenase [NAD(+)] to synthesize sn-glycerol 3-phosphate. Second, the mitochondrial outer membrane enzyme glycerol-3-phosphate acyltransferase esterifies an acyl-group to the sn-1 position of sn-glycerol 3-phosphate to form 1-acyl-sn-glycerol 3-phosphate (lysophosphatidic acid or LPA). Third, the enzyme 1-acyl-sn-glycerol-3-phosphate acyltransferase converts LPA into phosphatidic acid (PA or 1,2-diacyl-sn-glycerol 3-phosphate) by esterifying an acyl-group to the sn-2 position of the glycerol backbone. PA is then transferred to the inner mitochondrial membrane to continue cardiolipin synthesis. Fourth, magnesium-dependent phosphatidate cytidylyltransferase catalyzes the conversion of PA into CDP-diacylglycerol. Fifth, CDP-diacylglycerol--glycerol-3-phosphate 3-phosphatidyltransferase synthesizes phosphatidylglycerophosphate (PGP). Sixth, phosphatidylglycerophosphatase and protein-tyrosine phosphatase dephosphorylates PGP to form phosphatidylglycerol (PG). Last, cardiolipin synthase catalyzes the synthesis of cardiolipin by transferring a phosphatidyl group from a second CDP-diacylglycerol to PG. It requires a divalent metal cation cofactor.

References:
PMID 16678169, PMID 21173190, PMID 22409430, PMID 18238778, PMID 24549054, PMID 7772607, PMID 14702039, PMID 17974005